halo_metacycmodel_80 (Halo-GEM): L-arginine biosynthesis I (via L-ornithine)
Organism: an organism that the file does not name
4 reactions and 6 genes.

- 2 ATP + L-glutamine + hydrogencarbonate + H2O => 2 ADP + carbamoyl phosphate + L-glutamate + 2 H+ + phosphate in the system. carbamoyl phosphate synthase;carbamoyl-phosphate synthetase;carbamoyl phosphate synthetase;glutamine-dependent carbamoyl-phosphate synthase;carbamoyl-phosphate synthase (glutamine-hydrolysing) (EC 6.3.5.5), encoded by g1968 or g2282 or g2283.
- carbamoyl phosphate + L-ornithine <=> L-citrulline + H+ + phosphate in the system. L-ornithine carbamoyltransferase;ornithine carbamoyltransferase, catabolic (EC 2.1.3.3), encoded by g3244.
- ATP + L-aspartate + L-citrulline => AMP + L-arginino-succinate + diphosphate + H+ in the system. arginosuccinate synthetase;argininosuccinate synthase (EC 6.3.4.5), encoded by g0072.
- L-arginino-succinate <=> L-arginine + fumarate in the system. argininosuccinate lyase;argininosuccinase (EC 4.3.2.1), encoded by g1809.

Genes: g0072, g1809, g1968, g2282, g2283, g3244